A KEGG organism pathway
Organism: Klebsiella pneumoniae subsp. pneumoniae MGH 78578 (serotype K52) (Prokaryotes > Bacteria > Enterobacteria > Klebsiella) (part 2 of 3)
Projected from a reference pathway through KEGG orthologs, so not all of it need apply to this organism.

Reaction sequence 18 (genes listed for only part of it)
Step 2: 4-Methylbenzyl alcohol <=> p-Tolualdehyde. 4-Methylbenzyl alcohol + NAD+ <=> p-Tolualdehyde + NADH + H+ (R05282, EC 1.1.1.90). Catalysed by aryl-alcohol dehydrogenase: KPN_01945.
Step 3: p-Tolualdehyde <=> Toluate. p-Tolualdehyde + NADP+ + H2O <=> Toluate + NADPH + H+ (R05289, EC 1.2.1.28). Catalysed by benzaldehyde dehydrogenase (NAD): KPN_01919.
Step 4: New starting compound: o-Xylene <=> 2-Methylbenzyl alcohol. Reaction R05442. No gene is listed for this step.
Step 5: 2-Methylbenzyl alcohol <=> 2-Methylbenzaldehyde. 2-Methylbenzyl alcohol + NAD+ <=> 2-Methylbenzaldehyde + NADH + H+ (R05348, EC 1.1.1.90). Catalysed by aryl-alcohol dehydrogenase: KPN_01945.
Step 6: 2-Methylbenzaldehyde <=> o-Toluate. 2-Methylbenzaldehyde + NADP+ + H2O <=> o-Toluate + NADPH + H+ (R05663, EC 1.2.1.28). Catalysed by benzaldehyde dehydrogenase (NAD): KPN_01919.
Step 7: New starting compound: m-Xylene <=> 3-Methylbenzyl alcohol. Reaction R05443. No gene is listed for this step.
Step 8: 3-Methylbenzyl alcohol <=> 3-Methylbenzaldehyde. 3-Methylbenzyl alcohol + NAD+ <=> 3-Methylbenzaldehyde + NADH + H+ (R05347, EC 1.1.1.90). Catalysed by aryl-alcohol dehydrogenase: KPN_01945.
Step 9: 3-Methylbenzaldehyde <=> m-Methylbenzoate. 3-Methylbenzaldehyde + NADP+ + H2O <=> m-Methylbenzoate + NADPH + H+ (R05664, EC 1.2.1.28). Catalysed by benzaldehyde dehydrogenase (NAD): KPN_01919.

Reaction sequence 19 (genes listed for only part of it)
Step 1: Oxaloacetate + Propanoyl-CoA <=> 2-Methylcitrate. Reaction R00931. No gene is listed for this step.
Step 2: 2-Methylcitrate <=> 2-Methyl-trans-aconitate. Reaction R11263. No gene is listed for this step.
Step 3: 2-Methyl-trans-aconitate <=> (Z)-But-2-ene-1,2,3-tricarboxylate. Reaction R11264. No gene is listed for this step.
Step 4: (Z)-But-2-ene-1,2,3-tricarboxylate <=> (2S,3R)-3-Hydroxybutane-1,2,3-tricarboxylate. (2S,3R)-3-Hydroxybutane-1,2,3-tricarboxylate <=> (Z)-But-2-ene-1,2,3-tricarboxylate + H2O (R04425, EC 4.2.1.99). Catalysed by aconitate hydratase 2 / 2-methylisocitrate dehydratase: acnB; aconitate hydratase A / 2-methylisocitrate dehydratase: acnA.
Step 5: (2S,3R)-3-Hydroxybutane-1,2,3-tricarboxylate <=> Succinate. (2S,3R)-3-Hydroxybutane-1,2,3-tricarboxylate <=> Pyruvate + Succinate (R00409, EC 4.1.3.30). Catalysed by isocitrate/methylisocitrate lyase: aceA (KPN_04396).
Step 6: Succinate <=> Fumarate. Reaction R02164 (sdhA, sdhB, sdhC, sdhD, frdA, frdB, frdC, frdD), as in step 6 of reaction sequence 15.
Step 7: Fumarate <=> (S)-Malate. Reaction R01082 (ydhZ, fumA, fumB, KPN_00761, fumC), as in step 5 of reaction sequence 15.
Step 8: (S)-Malate <=> Oxaloacetate. Reaction R00342 (mdh), as in step 2 of reaction sequence 14. Alternatively: (S)-Malate + Quinone <=> Oxaloacetate + Hydroquinone (R00361, EC 1.1.5.4). Catalysed by malate dehydrogenase (quinone): KPN_01554, mqo (KPN_02629).

Reaction sequence 20 (genes listed for only part of it)
Step 1: L-Aspartate <=> 4-Phospho-L-aspartate. ATP + L-Aspartate <=> ADP + 4-Phospho-L-aspartate (R00480, EC 2.7.2.4). Catalysed by aspartate kinase: lysC (KPN_04412); bifunctional aspartokinase / homoserine dehydrogenase 1: thrA (KPN_00002); bifunctional aspartokinase / homoserine dehydrogenase 2: metL (KPN_04234).
Step 2: 4-Phospho-L-aspartate <=> L-Aspartate 4-semialdehyde. L-Aspartate 4-semialdehyde + Orthophosphate + NADP+ <=> 4-Phospho-L-aspartate + NADPH + H+ (R02291, EC 1.2.1.11). Catalysed by aspartate-semialdehyde dehydrogenase: KPN_01773, asd (KPN_03799).
Step 3: L-Aspartate 4-semialdehyde <=> L-2,4-Diaminobutanoate. L-Glutamate + L-Aspartate 4-semialdehyde <=> 2-Oxoglutarate + L-2,4-Diaminobutanoate (R06977, EC 2.6.1.76). Catalysed by diaminobutyrate-2-oxoglutarate transaminase: KPN_01802.
Step 4: L-2,4-Diaminobutanoate <=> N(gamma)-Acetyldiaminobutyrate. Reaction R06978. No gene is listed for this step.
Step 5: N(gamma)-Acetyldiaminobutyrate <=> Ectoine. Reaction R06979. No gene is listed for this step.

Reaction sequence 21 (genes listed for only part of it)
Step 1: Toluene <=> Benzyl alcohol. Reaction R02550. No gene is listed for this step.
Step 2: Benzyl alcohol <=> Benzaldehyde. Benzyl alcohol + NAD+ <=> Benzaldehyde + NADH + H+ (R01763, EC 1.1.1.90). Catalysed by aryl-alcohol dehydrogenase: KPN_01945.
Step 3: Benzaldehyde <=> Benzoate. Benzaldehyde + NAD+ + H2O <=> Benzoate + NADH + H+ (R01419, EC 1.2.1.28). Catalysed by benzaldehyde dehydrogenase (NAD): KPN_01919.

Further reactions
* Acetyl-CoA <=> Malonyl-CoA. ATP + Acetyl-CoA + HCO3- <=> ADP + Orthophosphate + Malonyl-CoA (R00742, EC 6.4.1.2). Catalysed by acetyl-CoA carboxylase, biotin carboxylase subunit: accC (KPN_03665); acetyl-CoA carboxylase carboxyl transferase subunit alpha: accA (KPN_00198); acetyl-CoA carboxylase carboxyl transferase subunit beta: accD (KPN_02706); acetyl-CoA carboxylase biotin carboxyl carrier protein: accB (KPN_03664).
* 3-Hydroxypropionyl-CoA <=> Propenoyl-CoA. 3-Hydroxypropionyl-CoA <=> Propenoyl-CoA + H2O (R03045, EC 4.2.1.17). Catalysed by enoyl-CoA hydratase: paaF; 3-hydroxyacyl-CoA dehydrogenase / enoyl-CoA hydratase / 3-hydroxybutyryl-CoA epimerase: yfcX; 3-hydroxyacyl-CoA dehydrogenase / enoyl-CoA hydratase / 3-hydroxybutyryl-CoA epimerase / enoyl-CoA isomerase: fadB.
* Propenoyl-CoA <=> Propanoyl-CoA. Propanoyl-CoA + NADP+ <=> Propenoyl-CoA + NADPH + H+ (R00919, EC 1.3.1.-). Catalysed by acrylyl-CoA reductase (NADPH): KPN_02441.
* 2-Hydroxymuconate <=> gamma-Oxalocrotonate (R03966, EC 5.3.2.6). Catalysed by 4-oxalocrotonate tautomerase: ydcE (KPN_01895), KPN_02049.
* 2-Hydroxy-5-methyl-cis,cis-muconate <=> 2-Oxo-5-methyl-cis-muconate (R05389, EC 5.3.2.6). Catalysed by 4-oxalocrotonate tautomerase: ydcE, KPN_02049.
* Oxaloacetate + Acetyl-CoA <=> Citrate. Citrate + CoA <=> Acetyl-CoA + H2O + Oxaloacetate (R00351, EC 2.3.3.1). Catalysed by citrate synthase: KPN_00489, gltA (KPN_00727).
* Isocitrate <=> Oxalosuccinate. Isocitrate + NADP+ <=> Oxalosuccinate + NADPH + H+ (R01899, EC 1.1.1.42). Catalysed by isocitrate dehydrogenase: icdA.
* Oxalosuccinate <=> 2-Oxoglutarate. Oxalosuccinate <=> 2-Oxoglutarate + CO2 (R00268, EC 1.1.1.42). Catalysed by isocitrate dehydrogenase: icdA.
* 2-Oxoglutarate <=> L-Glutamate. L-Glutamate + NADP+ + H2O <=> 2-Oxoglutarate + Ammonia + NADPH + H+ (R00248, EC 1.4.1.13, 1.4.1.3, 1.4.1.4). Catalysed by glutamate dehydrogenase (NAD(P)+): KPN_01492; glutamate dehydrogenase (NADP+): gdhA (KPN_01210); glutamate synthase (NADPH) large chain: gltB (KPN_03624); glutamate synthase (NADPH) small chain: gltD (KPN_03625).
* L-Lysine <=> D-Lysine (R00460, EC 5.1.1.10). Catalysed by amino-acid racemase: ygeA (KPN_03254).
* Delta1-Piperideine-2-carboxylate <=> L-Pipecolate. L-Pipecolate + NADP+ <=> Delta1-Piperideine-2-carboxylate + NADPH + H+ (R02203, EC 1.5.1.21). Catalysed by delta1-piperideine-2-carboxylate reductase: KPN_04791.
* 2-Oxoadipate <=> (R)-2-Hydroxyglutarate. 2-Oxoadipate + Oxygen <=> (R)-2-Hydroxyglutarate + CO2 (R13011, EC 1.13.11.93). Catalysed by 2-oxoadipate dioxygenase/decarboxylase: ydcJ (KPN_01947).
* (R)-2-Hydroxyglutarate <=> 2-Oxoglutarate (R13036, EC 1.1.-.-). Catalysed by (R)-2-hydroxyglutarate dehydrogenase: ydiJ (KPN_02158).
* Glycine <=> L-Serine. 5,10-Methylenetetrahydrofolate + Glycine + H2O <=> Tetrahydrofolate + L-Serine (R00945, EC 2.1.2.1). Catalysed by glycine hydroxymethyltransferase: glyA (KPN_02876).
* Hydroxypyruvate <=> D-Glycerate. D-Glycerate + NAD+ <=> Hydroxypyruvate + NADH + H+ (R01388, EC 1.1.1.81). Catalysed by glyoxylate/hydroxypyruvate/2-ketogluconate reductase: tkrA (KPN_03915); glyoxylate/hydroxypyruvate reductase: ycdW (KPN_01056), KPN_02979.
* D-Glycerate <=> 2-Phospho-D-glycerate. D-Glycerate + ATP <=> 2-Phospho-D-glycerate + ADP (R08572, EC 2.7.1.165). Catalysed by glycerate 2-kinase: KPN_01689, garK (KPN_03129), garK (KPN_03536).
* 2-Phospho-D-glycerate <=> Phosphoenolpyruvate. 2-Phospho-D-glycerate <=> Phosphoenolpyruvate + H2O (R00658, EC 4.2.1.11). Catalysed by enolase 1/2/3: eno (KPN_03123).
* Acetate <=> Acetyl-CoA. ATP + Acetate + CoA <=> AMP + Diphosphate + Acetyl-CoA (R00235, EC 6.2.1.1). Catalysed by acetyl-CoA synthetase: acs (KPN_04478).
* CO2 <=> Formate. CO2 + Hydrogen <=> Formate (R12754, EC 1.17.98.5). Catalysed by formate dehydrogenase (hydrogenase) / hydrogen-dependent carbon dioxide reductase: KPN_02090, fdhF (KPN_04482).
* 10-Formyltetrahydrofolate <=> 5,10-Methenyltetrahydrofolate. 5,10-Methenyltetrahydrofolate + H2O <=> 10-Formyltetrahydrofolate + H+ (R01655, EC 3.5.4.9). Catalysed by methylenetetrahydrofolate dehydrogenase (NADP+) / methenyltetrahydrofolate cyclohydrolase: folD (KPN_00484).
* 5,10-Methenyltetrahydrofolate <=> 5,10-Methylenetetrahydrofolate. 5,10-Methylenetetrahydrofolate + NADP+ <=> 5,10-Methenyltetrahydrofolate + NADPH (R01220, EC 1.5.1.5). Catalysed by methylenetetrahydrofolate dehydrogenase (NADP+) / methenyltetrahydrofolate cyclohydrolase: folD.
* 5,10-Methylenetetrahydrofolate <=> 5-Methyltetrahydrofolate. 5-Methyltetrahydrofolate + NAD+ <=> 5,10-Methylenetetrahydrofolate + NADH + H+ (R07168, EC 1.5.1.54). Catalysed by methylenetetrahydrofolate reductase (NADH): metF (KPN_04239).
* (2R)-3-Sulfolactate <=> 3-Sulfopyruvate. (2R)-3-Sulfolactate + NAD+ <=> 3-Sulfopyruvate + NADH + H+ (R07136, EC 1.1.1.37). Catalysed by malate dehydrogenase: mdh.
* D-Galactonate <=> 2-Dehydro-3-deoxy-D-galactonate. D-Galactonate <=> 2-Dehydro-3-deoxy-D-galactonate + H2O (R03033, EC 4.2.1.6). Catalysed by galactonate dehydratase: dgoD (KPN_04095).
* 3-Oxopropanoate <=> Acetyl-CoA. 3-Oxopropanoate + CoA + NAD+ <=> Acetyl-CoA + CO2 + NADH + H+ (R00705, EC 1.2.1.18, 1.2.1.27). Catalysed by malonate-semialdehyde dehydrogenase (acetylating) / methylmalonate-semialdehyde dehydrogenase: KPN_04670.
* 3-Oxopropanoate <=> Acetyl-CoA. 3-Oxopropanoate + CoA + NADP+ <=> Acetyl-CoA + CO2 + NADPH + H+ (R00706, EC 1.2.1.18). Catalysed by malonate-semialdehyde dehydrogenase (acetylating) / methylmalonate-semialdehyde dehydrogenase: KPN_04670.
* 6-Phospho-D-gluconate <=> 2-Dehydro-3-deoxy-6-phospho-D-gluconate. 6-Phospho-D-gluconate <=> 2-Dehydro-3-deoxy-6-phospho-D-gluconate + H2O (R02036, EC 4.2.1.12). Catalysed by phosphogluconate dehydratase: edd (KPN_02366).
* Oxaloacetate <=> Phosphoenolpyruvate. ATP + Oxaloacetate <=> ADP + Phosphoenolpyruvate + CO2 (R00341, EC 4.1.1.49). Catalysed by phosphoenolpyruvate carboxykinase (ATP): pckA (KPN_02285), pckA (KPN_03773).
* (S)-Malate <=> Pyruvate + CO2. (S)-Malate + NADP+ <=> Pyruvate + CO2 + NADPH + H+ (R00216, EC 1.1.1.40). Catalysed by malate dehydrogenase (oxaloacetate-decarboxylating)(NADP+): maeB (KPN_02797).
* 3-(Methylthio)propanoate <=> 3-(Methylthio)propanoyl-CoA. ATP + 3-(Methylthio)propanoate + CoA <=> AMP + Diphosphate + 3-(Methylthio)propanoyl-CoA (R10820, EC 6.2.1.44). Catalysed by 3-(methylthio)propionyl---CoA ligase: KPN_01128.
* Nitrate <=> Nitrite. Nitrate + Hydroquinone <=> Nitrite + Quinone + H2O (R09497, EC 1.7.5.1). Catalysed by nitrate reductase / nitrite oxidoreductase, alpha subunit: narZ, narG; nitrate reductase / nitrite oxidoreductase, beta subunit: narY, narH; nitrate reductase gamma subunit: narV, narI.
* Acetaldehyde <=> Acetate. Acetaldehyde + NADP+ + H2O <=> Acetate + NADPH + H+ (R00711, EC 1.2.1.-). Catalysed by aldehyde dehydrogenase: aldB (KPN_02991).
* Ethylene glycol <=> Glycolaldehyde. Ethylene glycol + NAD+ <=> Glycolaldehyde + NADH + H+ (R01781, EC 1.1.1.77). Catalysed by lactaldehyde reductase: fucO (KPN_03150).
* Glycolaldehyde <=> Glycolate. Glycolaldehyde + NAD+ + H2O <=> Glycolate + NADH + H+ (R01333, EC 1.2.1.21). Catalysed by lactaldehyde dehydrogenase / glycolaldehyde dehydrogenase: aldA (KPN_01501).
* Glycolate <=> Glyoxylate. Glycolate + NADP+ <=> Glyoxylate + NADPH + H+ (R00465, EC 1.1.1.79). Catalysed by glyoxylate/hydroxypyruvate/2-ketogluconate reductase: tkrA; glyoxylate/hydroxypyruvate reductase: ycdW, KPN_02979.
* Succinate + 2-Hydroxy-2,4-pentadienoate <=> 2-Hydroxy-6-oxonona-2,4-diene-1,9-dioate. 2-Hydroxy-2,4-pentadienoate + Succinate <=> 2-Hydroxy-6-oxonona-2,4-diene-1,9-dioate + H2O (R02603, EC 3.7.1.14). Catalysed by 2-hydroxy-6-oxonona-2,4-dienedioate hydrolase: mhpC.
* (S)-Malate <=> Glyoxylate. (S)-Malate + CoA <=> Acetyl-CoA + H2O + Glyoxylate (R00472, EC 2.3.3.9). Catalysed by malate synthase: aceB (KPN_04395).
* Pyruvate <=> Phosphoenolpyruvate. ATP + Pyruvate <=> ADP + Phosphoenolpyruvate (R00200, EC 2.7.1.40). Catalysed by pyruvate kinase: pykF (KPN_02133), pykA (KPN_02369).
* Phosphonoacetaldehyde <=> Acetaldehyde. Phosphonoacetaldehyde + H2O <=> Acetaldehyde + Orthophosphate (R00747, EC 3.11.1.1). Catalysed by phosphonoacetaldehyde hydrolase: phnX (KPN_04064).
* Pyruvate <=> Acetyl-CoA. Pyruvate + CoA + NAD+ <=> Acetyl-CoA + CO2 + NADH + H+ (R00209, EC 1.2.1.104). Catalysed by pyruvate dehydrogenase E1 component: aceE (KPN_00118); dihydrolipoyl dehydrogenase: lpdA (KPN_00120); pyruvate dehydrogenase E2 component (dihydrolipoyllysine-residue acetyltransferase): aceF (KPN_00119).
* Pyruvate <=> Acetyl-CoA. Acetyl-CoA + Formate <=> CoA + Pyruvate (R00212, EC 2.3.1.54). Catalysed by formate C-acetyltransferase: pflB (KPN_00931), tdcE (KPN_02292).
* Pyruvate + Succinate semialdehyde <=> 2,4-Dihydroxyhept-2-enedioate. Succinate semialdehyde + Pyruvate <=> 2,4-Dihydroxyhept-2-enedioate (R01647, EC 4.1.2.52). Catalysed by 4-hydroxy-2-oxoheptanedioate aldolase: hpaI (KPN_04783).
* Succinate semialdehyde <=> Succinate. Succinate semialdehyde + NAD+ + H2O <=> Succinate + NADH + H+ (R00713, EC 1.2.1.16, 1.2.1.24). Catalysed by succinate-semialdehyde dehydrogenase / glutarate-semialdehyde dehydrogenase: gabD, KPN_01012, KPN_04772; succinate-semialdehyde dehydrogenase: yneI (KPN_01635).
* Succinate semialdehyde <=> Succinate. Succinate semialdehyde + NADP+ + H2O <=> Succinate + NADPH + H+ (R00714, EC 1.2.1.16, 1.2.1.79). Catalysed by succinate-semialdehyde dehydrogenase / glutarate-semialdehyde dehydrogenase: gabD, KPN_01012, KPN_04772; succinate-semialdehyde dehydrogenase: yneI.
* (S)-3-Hydroxybutanoyl-CoA <=> Acetoacetyl-CoA. (S)-3-Hydroxybutanoyl-CoA + NADP+ <=> Acetoacetyl-CoA + NADPH + H+ (R01976, EC 1.1.1.157). Catalysed by 3-hydroxybutyryl-CoA dehydrogenase: paaH, KPN_02056.
* 4-Methylcatechol <=> 3-Methyl-cis,cis-hexadienedioate. 4-Methylcatechol + Oxygen <=> 3-Methyl-cis,cis-hexadienedioate (R05299, EC 1.13.11.1). Catalysed by catechol 1,2-dioxygenase: KPN_01873.
* 3-Methyl-cis,cis-hexadienedioate <=> 3-Methylmuconolactone (R09229, EC 5.5.1.1). Catalysed by muconate cycloisomerase: KPN_01875.
* L-Glutamate <=> L-Glutamine. 2 L-Glutamate + NADP+ <=> L-Glutamine + 2-Oxoglutarate + NADPH + H+ (R00114, EC 1.4.1.13). Catalysed by glutamate synthase (NADPH) large chain: gltB; glutamate synthase (NADPH) small chain: gltD.
* L-Glutamate <=> 2-Oxoglutarate. L-Glutamate + NAD+ + H2O <=> 2-Oxoglutarate + Ammonia + NADH + H+ (R00243, EC 1.4.1.3). Catalysed by glutamate dehydrogenase (NAD(P)+): KPN_01492.
* 2-Oxoglutarate <=> Succinyl-CoA. 2-Oxoglutarate + CoA + NAD+ <=> Succinyl-CoA + CO2 + NADH + H+ (R08549, EC 1.2.1.105). Catalysed by 2-oxoglutarate dehydrogenase E1 component: sucA (KPN_00732); dihydrolipoyl dehydrogenase: lpdA; 2-oxoglutarate dehydrogenase E2 component (dihydrolipoamide succinyltransferase): sucB (KPN_00733).
* 4-Aminobutanoate <=> Succinate semialdehyde. 4-Aminobutanoate + 2-Oxoglutarate <=> Succinate semialdehyde + L-Glutamate (R01648, EC 2.6.1.19). Catalysed by 4-aminobutyrate aminotransferase: KPN_03825; 4-aminobutyrate aminotransferase / (S)-3-amino-2-methylpropionate transaminase / 5-aminovalerate transaminase: gabT.
* L-Glutamate <=> L-Glutamyl-tRNA(Glu). tRNA(Glu) + L-Glutamate + ATP <=> L-Glutamyl-tRNA(Glu) + Diphosphate + AMP (R05578, EC 6.1.1.17). Catalysed by glutamyl-tRNA synthetase: gltX (KPN_02750).
* L-Glutamyl-tRNA(Glu) <=> (S)-4-Amino-5-oxopentanoate. L-Glutamyl-tRNA(Glu) + NADPH + H+ <=> (S)-4-Amino-5-oxopentanoate + tRNA(Glu) + NADP+ (R04109, EC 1.2.1.70). Catalysed by glutamyl-tRNA reductase: hemA (KPN_02235).
* (S)-4-Amino-5-oxopentanoate <=> 5-Aminolevulinate. 5-Aminolevulinate <=> (S)-4-Amino-5-oxopentanoate (R02272, EC 5.4.3.8). Catalysed by glutamate-1-semialdehyde 2,1-aminomutase: hemL (KPN_00169).
* 5-Aminolevulinate <=> Porphobilinogen. 2 5-Aminolevulinate <=> Porphobilinogen + 2 H2O (R00036, EC 4.2.1.24). Catalysed by porphobilinogen synthase: hemB (KPN_00316).
* Porphobilinogen <=> Hydroxymethylbilane. 4 Porphobilinogen + H2O <=> Hydroxymethylbilane + 4 Ammonia (R00084, EC 2.5.1.61). Catalysed by hydroxymethylbilane synthase: hemC (KPN_04304).
* Hydroxymethylbilane <=> Uroporphyrinogen III. Hydroxymethylbilane <=> Uroporphyrinogen III + H2O (R03165, EC 4.2.1.75). Catalysed by uroporphyrinogen-III synthase: hemD (KPN_04303).
* Uroporphyrinogen III <=> Precorrin 2. 2 S-Adenosyl-L-methionine + Uroporphyrinogen III <=> 2 S-Adenosyl-L-homocysteine + Precorrin 2 (R03194, EC 2.1.1.107). Catalysed by uroporphyrin-III C-methyltransferase / precorrin-2 dehydrogenase / sirohydrochlorin ferrochelatase: cysG (KPN_03115), cysG (KPN_03754); uroporphyrin-III C-methyltransferase: hemX (KPN_04302).
* Precorrin 2 <=> Sirohydrochlorin. Precorrin 2 + NAD+ <=> Sirohydrochlorin + NADH + H+ (R03947, EC 1.3.1.76). Catalysed by uroporphyrin-III C-methyltransferase / precorrin-2 dehydrogenase / sirohydrochlorin ferrochelatase: cysG.
* Isocitrate <=> Glyoxylate. Isocitrate <=> Succinate + Glyoxylate (R00479, EC 4.1.3.1). Catalysed by isocitrate/methylisocitrate lyase: aceA.
* 3-Phospho-D-glycerate <=> 3-Phosphonooxypyruvate. 3-Phospho-D-glycerate + NAD+ <=> 3-Phosphonooxypyruvate + NADH + H+ (R01513, EC 1.1.1.95). Catalysed by D-3-phosphoglycerate dehydrogenase / 2-oxoglutarate reductase: KPN_00636, serA (KPN_03348).
* Glycerone phosphate <=> Methylglyoxal. Glycerone phosphate <=> Methylglyoxal + Orthophosphate (R01016, EC 4.2.3.3). Catalysed by methylglyoxal synthase: mgsA (KPN_00992).
* D-Ribose 5-phosphate <=> 5-Phospho-alpha-D-ribose 1-diphosphate. ATP + D-Ribose 5-phosphate <=> AMP + 5-Phospho-alpha-D-ribose 1-diphosphate (R01049, EC 2.7.6.1). Catalysed by ribose-phosphate pyrophosphokinase: prsA (KPN_02238).
* Glutaconyl-1-CoA <=> Crotonoyl-CoA. Glutaconyl-1-CoA <=> Crotonoyl-CoA + CO2 (R03028, EC 1.3.8.6, 7.2.4.5). Catalysed by carboxybiotin decarboxylase: dcoB (KPN_00030), KPN_00766, KPN_03636.
* L-Serine <=> O-Acetyl-L-serine. L-Serine + Acetyl-CoA <=> O-Acetyl-L-serine + CoA (R00586, EC 2.3.1.30). Catalysed by serine O-acetyltransferase: cysE (KPN_03951).
* Hydrogen sulfide + O-Acetyl-L-serine <=> Acetate + L-Cysteine. O-Acetyl-L-serine + Hydrogen sulfide <=> L-Cysteine + Acetate (R00897, EC 2.5.1.47). Catalysed by cysteine synthase: KPN_00409, cysK (KPN_02761).
* L-Serine <=> 5,10-Methylenetetrahydromethanopterin. L-Serine + 5,6,7,8-Tetrahydromethanopterin <=> 5,10-Methylenetetrahydromethanopterin + Glycine + H2O (R09099, EC 2.1.2.1). Catalysed by glycine hydroxymethyltransferase: glyA.
* 2-Phospho-D-glycerate <=> 3-Phospho-D-glycerate (R01518, EC 5.4.2.11, 5.4.2.12). Catalysed by 2,3-bisphosphoglycerate-dependent phosphoglycerate mutase: gpmA (KPN_00768); 2,3-bisphosphoglycerate-independent phosphoglycerate mutase: yibO (KPN_03956); 2,3-bisphosphoglycerate-dependent phosphoglycerate mutase: gpmB (KPN_04850).
* alpha-D-Glucose 6-phosphate <=> beta-D-Fructose 6-phosphate (R02740, EC 5.3.1.9). Catalysed by glucose-6-phosphate isomerase: pgi; glucose-6-phosphate isomerase, archaeal: KPN_02959.
* Toluate <=> cis-1,2-Dihydroxy-4-methylcyclohexa-3,5-diene-1-carboxylate. Toluate + Oxygen + NADPH + H+ <=> cis-1,2-Dihydroxy-4-methylcyclohexa-3,5-diene-1-carboxylate + NADP+ (R05291, EC 1.14.12.-). Catalysed by benzoate/toluate 1,2-dioxygenase subunit alpha: KPN_01872; benzoate/toluate 1,2-dioxygenase subunit beta: KPN_01871; benzoate/toluate 1,2-dioxygenase reductase component: KPN_01870.
* cis-1,2-Dihydroxy-4-methylcyclohexa-3,5-diene-1-carboxylate <=> 4-Methylcatechol. cis-1,2-Dihydroxy-4-methylcyclohexa-3,5-diene-1-carboxylate + NADP+ <=> 4-Methylcatechol + CO2 + NADPH + H+ (R05293, EC 1.3.1.67). Catalysed by dihydroxycyclohexadiene carboxylate dehydrogenase: KPN_01869.
* 4-Hydroxybenzoate <=> Phenol. 4-Hydroxybenzoate <=> Phenol + CO2 (R01238, EC 4.1.1.61). Catalysed by vanillate/4-hydroxybenzoate decarboxylase subunit C: KPN_03097; flavin prenyltransferase: ubiX (KPN_02701), KPN_03098; vanillate/4-hydroxybenzoate decarboxylase subunit D: KPN_03096.
* 3,4-Dihydroxybenzoate <=> 3-Carboxy-cis,cis-muconate. 3,4-Dihydroxybenzoate + Oxygen <=> 3-Carboxy-cis,cis-muconate (R01631, EC 1.13.11.3). Catalysed by protocatechuate 3,4-dioxygenase, alpha subunit: KPN_01949; protocatechuate 3,4-dioxygenase, beta subunit: KPN_01948.
* Formate <=> CO2. Formate + NAD+ <=> H+ + CO2 + NADH (R00519, EC 1.17.1.9). Catalysed by formate dehydrogenase major subunit: fdoG (KPN_04190); formate dehydrogenase iron-sulfur subunit: fdoH (KPN_04189); formate dehydrogenase subunit gamma: fdoI (KPN_04188).
* 4-Hydroxybenzoate <=> 3,4-Dihydroxybenzoate. 4-Hydroxybenzoate + Oxygen + NADPH + H+ <=> 3,4-Dihydroxybenzoate + NADP+ + H2O (R01298, EC 1.14.13.2). Catalysed by p-hydroxybenzoate 3-monooxygenase: KPN_04815.
* Benzoate <=> (1R,6S)-1,6-Dihydroxycyclohexa-2,4-diene-1-carboxylate. Benzoate + NADPH + H+ + Oxygen <=> (1R,6S)-1,6-Dihydroxycyclohexa-2,4-diene-1-carboxylate + NADP+ (R05622, EC 1.14.12.10). Catalysed by benzoate/toluate 1,2-dioxygenase subunit alpha: KPN_01872; benzoate/toluate 1,2-dioxygenase subunit beta: KPN_01871; benzoate/toluate 1,2-dioxygenase reductase component: KPN_01870.
* S-(Hydroxymethyl)glutathione <=> S-Formylglutathione. S-(Hydroxymethyl)glutathione + NAD+ <=> S-Formylglutathione + NADH + H+ (R06983, EC 1.1.1.284). Catalysed by S-(hydroxymethyl)glutathione dehydrogenase / alcohol dehydrogenase: KPN_01952, KPN_pKPN5p08231, KPN_pKPN5p08257.
* S-Formylglutathione <=> Formate. S-Formylglutathione + H2O <=> Formate + Glutathione (R00527, EC 3.1.2.12). Catalysed by S-formylglutathione hydrolase: yeiG (KPN_02592).
* 3-Hydroxybenzaldehyde <=> 3-Hydroxybenzoate. 3-Hydroxybenzaldehyde + NAD+ + H2O <=> 3-Hydroxybenzoate + NADH + H+ (R07667, EC 1.2.1.28). Catalysed by benzaldehyde dehydrogenase (NAD): KPN_01919.
* 4-Hydroxybenzaldehyde <=> 4-Hydroxybenzoate. 4-Hydroxybenzaldehyde + NAD+ + H2O <=> 4-Hydroxybenzoate + NADH + H+ (R01293, EC 1.2.1.28). Catalysed by benzaldehyde dehydrogenase (NAD): KPN_01919.
* D-Gluconic acid <=> 6-Phospho-D-gluconate. ATP + D-Gluconic acid <=> ADP + 6-Phospho-D-gluconate (R01737, EC 2.7.1.12). Catalysed by gluconokinase: gntK (KPN_03801).
* D-Gluconic acid <=> 2-Keto-D-gluconic acid. D-Gluconic acid + NADP+ <=> 2-Keto-D-gluconic acid + NADPH + H+ (R01739, EC 1.1.1.215). Catalysed by glyoxylate/hydroxypyruvate/2-ketogluconate reductase: tkrA.
* D-Gluconic acid <=> 2-Keto-D-gluconic acid. D-Gluconic acid + FAD <=> 2-Keto-D-gluconic acid + FADH2 (R01741, EC 1.1.99.3). Catalysed by gluconate 2-dehydrogenase alpha chain: Monooxygenase (KPN_02083); gluconate 2-dehydrogenase gamma chain: KPN_02084; gluconate 2-dehydrogenase (acceptor) , cytochrome c subunit: KPN_02082.
* 2-Dehydro-3-deoxy-D-gluconate <=> (4S)-4,6-Dihydroxy-2,5-dioxohexanoate. 2-Dehydro-3-deoxy-D-gluconate + NAD+ <=> (4S)-4,6-Dihydroxy-2,5-dioxohexanoate + NADH + H+ (R01542, EC 1.1.1.127). Catalysed by 2-dehydro-3-deoxy-D-gluconate 5-dehydrogenase: kduD (KPN_01240), kduD (KPN_03265).
* L-Aspartate 4-semialdehyde <=> (2S,4S)-4-Hydroxy-2,3,4,5-tetrahydrodipicolinate. L-Aspartate 4-semialdehyde + Pyruvate <=> (2S,4S)-4-Hydroxy-2,3,4,5-tetrahydrodipicolinate + H2O (R10147, EC 4.3.3.7). Catalysed by 4-hydroxy-tetrahydrodipicolinate synthase: KPN_02406, dapA (KPN_02812).
* L-2,4-Diaminobutanoate <=> 1,3-Diaminopropane. L-2,4-Diaminobutanoate <=> 1,3-Diaminopropane + CO2 (R07650, EC 4.1.1.86). Catalysed by L-2,4-diaminobutyrate decarboxylase: KPN_01803.
* 2-Oxohept-3-enedioate <=> 2,4-Dihydroxyhept-2-enedioate. 2-Oxohept-3-enedioate + H2O <=> 2,4-Dihydroxyhept-2-enedioate (R04132, EC 4.2.1.-). Catalysed by 2-oxo-hept-3-ene-1,7-dioate hydratase: hpaH (KPN_04784).
* 3-Hydroxypimeloyl-CoA <=> 3-Oxopimeloyl-CoA. 3-Hydroxypimeloyl-CoA + NAD+ <=> 3-Oxopimeloyl-CoA + NADH + H+ (R05305, EC 1.1.1.35). Catalysed by 3-hydroxyacyl-CoA dehydrogenase / enoyl-CoA hydratase / 3-hydroxybutyryl-CoA epimerase: yfcX; 3-hydroxyacyl-CoA dehydrogenase / enoyl-CoA hydratase / 3-hydroxybutyryl-CoA epimerase / enoyl-CoA isomerase: fadB.
* 3-Oxopimeloyl-CoA <=> Glutaryl-CoA. 3-Oxopimeloyl-CoA + CoA <=> Glutaryl-CoA + Acetyl-CoA (R05586, EC 2.3.1.16). Catalysed by acetyl-CoA acyltransferase: yfcY, fadA.
* 5-Hydroxyisourate <=> 5-Hydroxy-2-oxo-4-ureido-2,5-dihydro-1H-imidazole-5-carboxylate. 5-Hydroxyisourate + H2O <=> 5-Hydroxy-2-oxo-4-ureido-2,5-dihydro-1H-imidazole-5-carboxylate (R06601, EC 3.5.2.17). Catalysed by 5-hydroxyisourate hydrolase: KPN_00488, KPN_01666.
* 5-Hydroxy-2-oxo-4-ureido-2,5-dihydro-1H-imidazole-5-carboxylate <=> (S)-Allantoin. 5-Hydroxy-2-oxo-4-ureido-2,5-dihydro-1H-imidazole-5-carboxylate <=> (S)-Allantoin + CO2 (R06604, EC 4.1.1.97). Catalysed by 2-oxo-4-hydroxy-4-carboxy-5-ureidoimidazoline decarboxylase: KPN_01665.
* (S)-Allantoin <=> Allantoate. (S)-Allantoin + H2O <=> Allantoate (R02425, EC 3.5.2.5). Catalysed by allantoinase: KPN_01787.
* Urea <=> HCO3- + Ammonia. Urea + 2 H2O <=> HCO3- + 2 Ammonia (R13420, EC 3.5.1.5). Catalysed by urease subunit alpha: KPN_03467; urease subunit beta: KPN_03466; urease subunit gamma: KPN_03465.
* Ammonia <=> L-Glutamine. ATP + L-Glutamate + Ammonia <=> ADP + Orthophosphate + L-Glutamine (R00253, EC 6.3.1.2). Catalysed by glutamine synthetase: glnA (KPN_04178).
* Allantoate <=> (S)-Ureidoglycine. Allantoate + H2O <=> (S)-Ureidoglycine + Ammonia + CO2 (R02423, EC 3.5.3.9). Catalysed by allantoate deiminase: KPN_01761.
* (S)-Allantoin <=> (R)(-)-Allantoin (R03925, EC 5.1.99.3). Catalysed by allantoin racemase: KPN_01788.
* Urate <=> 5-Hydroxyisourate. Urate + NADH + H+ + Oxygen <=> 5-Hydroxyisourate + NAD+ + H2O (R09514, EC 1.14.13.113). Catalysed by FAD-dependent urate hydroxylase: KPN_01663.
* Dimethyl sulfide <=> Dimethyl sulfoxide. Dimethyl sulfide + Menaquinone + H2O <=> Dimethyl sulfoxide + Menaquinol (R09501, EC 1.8.5.3). Catalysed by anaerobic dimethyl sulfoxide reductase subunit A: dmsA (KPN_00926); anaerobic dimethyl sulfoxide reductase subunit B: dmsB (KPN_00927), dmsB (KPN_01579); anaerobic dimethyl sulfoxide reductase subunit C: dmsC (KPN_00928).
* 3'-Phosphoadenylyl sulfate <=> Adenylyl sulfate. 3'-Phosphoadenylyl sulfate + H2O <=> Adenylyl sulfate + Orthophosphate (R00508, EC 3.1.3.7). Catalysed by 3'(2'), 5'-bisphosphate nucleotidase: cysQ (KPN_04608).
* O-Succinyl-L-homoserine + Hydrogen sulfide <=> L-Homocysteine + Succinate (R01288, EC 2.5.1.48). Catalysed by cystathionine gamma-synthase: metB (KPN_04233).
* 3-Oxoadipate <=> 3-Oxoadipyl-CoA. Succinyl-CoA + 3-Oxoadipate <=> Succinate + 3-Oxoadipyl-CoA (R02990, EC 2.8.3.6). Catalysed by 3-oxoadipate CoA-transferase, alpha subunit: KPN_01538; 3-oxoadipate CoA-transferase, beta subunit: KPN_01539.
* Thiosulfate <=> Sulfite. Thiosulfate + Cyanide ion <=> Sulfite + Thiocyanate (R01931, EC 2.8.1.1). Catalysed by thiosulfate/3-mercaptopyruvate sulfurtransferase: sseA (KPN_02851); thiosulfate sulfurtransferase: glpE (KPN_03791).
* Parapyruvate <=> Pyruvate. Parapyruvate <=> 2 Pyruvate (R00008, EC 4.1.3.17). Catalysed by 4-hydroxy-4-methyl-2-oxoglutarate aldolase: KPN_04048.
* D-Glucose 1-phosphate <=> UDP-glucose. UTP + D-Glucose 1-phosphate <=> Diphosphate + UDP-glucose (R00289, EC 2.7.7.9). Catalysed by UTP--glucose-1-phosphate uridylyltransferase: galU (KPN_02202), galF (KPN_02515).
* UDP-glucose <=> UDP-glucuronate. UDP-glucose + H2O + 2 NAD+ <=> UDP-glucuronate + 2 NADH + 2 H+ (R00286, EC 1.1.1.22). Catalysed by UDPglucose 6-dehydrogenase: ugd (KPN_02493).
* 4-Carboxy-4-hydroxy-2-oxoadipate <=> Pyruvate + Oxaloacetate. 4-Carboxy-4-hydroxy-2-oxoadipate <=> Oxaloacetate + Pyruvate (R00350, EC 4.1.3.17). Catalysed by 4-hydroxy-4-methyl-2-oxoglutarate aldolase: KPN_04048.
* O-Phospho-L-serine <=> L-Serine. O-Phospho-L-serine + H2O <=> L-Serine + Orthophosphate (R00582, EC 3.1.3.3). Catalysed by phosphoserine phosphatase: serB (KPN_04843).

This pathway is Microbial metabolism in diverse environments - Klebsiella pneumoniae subsp. pneumoniae MGH 78578 (serotype K52).
KEGG pathway kpn01120
